MODELID_3307911_with_groups (cnapy-org/metabolic-pathway-maps): Histidine metabolism
Organism: Escherichia coli str. K-12 substr. MG1655
10 reactions and 9 genes.
The model file names no subsystems; reactions are grouped by the subsystem or pathway that their identifiers have in BiGG, VMH, KEGG or MetaCyc, so a group may be only a fragment of its pathway.

reaction | equation | compartment | EC | gene rule | PMID
PRPPS: phosphoribosylpyrophosphate synthetase | alpha-D-Ribose 5-phosphate + ATP <=> 5-Phospho-alpha-D-ribose 1-diphosphate + H+ + AMP | cytosol | 2.7.6.1 | prs [b1207] | -
ATPPRT: ATP phosphoribosyltransferase | 5-Phospho-alpha-D-ribose 1-diphosphate + ATP => Diphosphate + 1-(5-Phosphoribosyl)-ATP | cytosol | 2.4.2.17 | hisG [b2019] | -
PRATPP: phosphoribosyl-ATP pyrophosphatase | H2O + 1-(5-Phosphoribosyl)-ATP => Diphosphate + H+ + 1-(5-Phosphoribosyl)-AMP | cytosol | 3.6.1.31 | hisI [b2026] | -
PRAMPC: phosphoribosyl-AMP cyclohydrolase | H2O + 1-(5-Phosphoribosyl)-AMP => 1-(5-Phosphoribosyl)-5-[(5-phosphoribosylamino)methylideneamino]imidazole-4-carboxamide | cytosol | 3.5.4.19 | hisI [b2026] | -
PRMICI: _1-(5-phosphoribosyl)-5-[(5-phosphoribosylamino)methylideneamino)imidazole-4-carboxamide isomerase | 1-(5-Phosphoribosyl)-5-[(5-phosphoribosylamino)methylideneamino]imidazole-4-carboxamide <=> 5-[(5-phospho-1-deoxyribulos-1-ylamino)methylideneamino]-1-(5-phosphoribosyl)imidazole-4-carboxamide | cytosol | 5.3.1.16 | hisA [b2024] | -
IG3PS: Imidazole-glycerol-3-phosphate synthase | L-Glutamine + 5-[(5-phospho-1-deoxyribulos-1-ylamino)methylideneamino]-1-(5-phosphoribosyl)imidazole-4-carboxamide => L-Glutamate + D-erythro-1-(Imidazol-4-yl)glycerol 3-phosphate + H+ + 5-Amino-1-(5-Phospho-D-ribosyl)imidazole-4-carboxamide | cytosol | 2.4.2.-, 4.1.3.-, 4.3.2. | hisH [b2023] and hisF [b2025] | -
IGPDH: imidazoleglycerol-phosphate dehydratase | D-erythro-1-(Imidazol-4-yl)glycerol 3-phosphate => H2O + 3-(Imidazol-4-yl)-2-oxopropyl phosphate | cytosol | 4.2.1.19 | hisB [b2022] | -
HSTPT: histidinol-phosphate transaminase | L-Glutamate + 3-(Imidazol-4-yl)-2-oxopropyl phosphate => 2-Oxoglutarate + L-Histidinol phosphate | cytosol | 2.6.1.9 | hisC [b2021] | -
HISTP: histidinol-phosphatase | H2O + L-Histidinol phosphate => Phosphate + L-Histidinol | cytosol | 3.1.3.15 | hisB [b2022] | -
HISTD: histidinol dehydrogenase | L-Histidinol + H2O + 2 NAD+ => 2 NADH + L-Histidine + 3 H+ | cytosol | 1.1.1.23 | hisD [b2020] | -

Genes: prs, hisC, hisD, hisG, hisB, hisI, hisH, hisF, hisA